Metabolic pathways - Vreelandella venusta Y2 (part 8 of 9)
KEGG pathway hhh01100
Organism: Vreelandella venusta Y2 (Prokaryotes > Bacteria > other Gammaproteobacteria > Vreelandella)
Projected from a reference pathway through KEGG orthologs, so not all of it need apply to this organism.
Only part of this genome's gene assignments is listed here.

[Further reactions]
4-Hydroxybenzoate <=> 3,4-Dihydroxybenzoate. 4-Hydroxybenzoate + Oxygen + NADPH + H+ <=> 3,4-Dihydroxybenzoate + NADP+ + H2O (R01298, EC 1.14.13.2). Catalysed by p-hydroxybenzoate 3-monooxygenase: pobA (CLM76_07225).
2-Polyprenyl-6-methoxy-1,4-benzoquinone <=> 2-Polyprenyl-3-methyl-6-methoxy-1,4-benzoquinone. 2-Polyprenyl-6-methoxy-1,4-benzoquinone + S-Adenosyl-L-methionine <=> 2-Polyprenyl-3-methyl-6-methoxy-1,4-benzoquinone + S-Adenosyl-L-homocysteine (R08774). Catalysed by demethylmenaquinone methyltransferase / 2-methoxy-6-polyprenyl-1,4-benzoquinol methylase: CLM76_02535.
2-Polyprenyl-3-methyl-6-methoxy-1,4-benzoquinone <=> 2-Polyprenyl-3-methyl-5-hydroxy-6-methoxy-1,4-benzoquinone. 2-Polyprenyl-3-methyl-6-methoxy-1,4-benzoquinone + Reduced acceptor + Oxygen <=> 2-Polyprenyl-3-methyl-5-hydroxy-6-methoxy-1,4-benzoquinone + Acceptor + H2O (R08775, EC 1.14.13.-). Catalysed by 3-demethoxyubiquinol 3-hydroxylase: CLM76_09740.
Links Ubiquinol and Ubiquinone. 2 Ubiquinol + Oxygen + 4 H+ <=> 2 Ubiquinone + 2 H2O + 4 H+ (R11325, EC 7.1.1.7). Catalysed by cytochrome bd ubiquinol oxidase subunit I: CLM76_14570; cytochrome bd ubiquinol oxidase subunit II: cydB (CLM76_14575).
Links Ubiquinol and Ubiquinone. 2 Ubiquinol + Oxygen + 8 H+ <=> 2 Ubiquinone + 2 H2O + 8 H+ (R11335, EC 7.1.1.3). Catalysed by cytochrome o ubiquinol oxidase subunit II: cyoA (CLM76_10775); cytochrome o ubiquinol oxidase subunit I: cyoB (CLM76_10780).
meso-2,6-Diaminoheptanedioate <=> UDP-N-acetylmuramoyl-L-alanyl-gamma-D-glutamyl-meso-2,6-diaminopimelate. ATP + UDP-N-acetylmuramoyl-L-alanyl-D-glutamate + meso-2,6-Diaminoheptanedioate <=> ADP + Orthophosphate + UDP-N-acetylmuramoyl-L-alanyl-gamma-D-glutamyl-meso-2,6-diaminopimelate (R02788, EC 6.3.2.13). Catalysed by UDP-N-acetylmuramoyl-L-alanyl-D-glutamate--2,6-diaminopimelate ligase: CLM76_16880.
UDP-N-acetylmuramoyl-L-alanyl-gamma-D-glutamyl-meso-2,6-diaminopimelate <=> UDP-N-acetylmuramoyl-L-alanyl-D-glutamyl-6-carboxy-L-lysyl-D-alanyl-D-alanine. ATP + UDP-N-acetylmuramoyl-L-alanyl-gamma-D-glutamyl-meso-2,6-diaminopimelate + D-Alanyl-D-alanine <=> ADP + Orthophosphate + UDP-N-acetylmuramoyl-L-alanyl-D-glutamyl-6-carboxy-L-lysyl-D-alanyl-D-alanine (R04617, EC 6.3.2.10). Catalysed by UDP-N-acetylmuramoyl-tripeptide--D-alanyl-D-alanine ligase: CLM76_16875.
UDP-N-acetylmuramoyl-L-alanyl-D-glutamyl-6-carboxy-L-lysyl-D-alanyl-D-alanine <=> Undecaprenyl-diphospho-N-acetylmuramoyl-L-alanyl-D-glutamyl-meso-2,6-diaminopimeloyl-D-alanyl-D-alanine. UDP-N-acetylmuramoyl-L-alanyl-D-glutamyl-6-carboxy-L-lysyl-D-alanyl-D-alanine + di-trans,poly-cis-Undecaprenyl phosphate <=> UMP + Undecaprenyl-diphospho-N-acetylmuramoyl-L-alanyl-D-glutamyl-meso-2,6-diaminopimeloyl-D-alanyl-D-alanine (R05630, EC 2.7.8.13). Catalysed by phospho-N-acetylmuramoyl-pentapeptide-transferase: CLM76_16870.
Undecaprenyl-diphospho-N-acetylmuramoyl-L-alanyl-D-glutamyl-meso-2,6-diaminopimeloyl-D-alanyl-D-alanine <=> Undecaprenyl-diphospho-N-acetylmuramoyl-(N-acetylglucosamine)-L-alanyl-D-glutamyl-meso-2,6-diaminopimeloyl-D-alanyl-D-alanine. Undecaprenyl-diphospho-N-acetylmuramoyl-L-alanyl-D-glutamyl-meso-2,6-diaminopimeloyl-D-alanyl-D-alanine + UDP-N-acetyl-alpha-D-glucosamine <=> Undecaprenyl-diphospho-N-acetylmuramoyl-(N-acetylglucosamine)-L-alanyl-D-glutamyl-meso-2,6-diaminopimeloyl-D-alanyl-D-alanine + UDP (R05032, EC 2.4.1.227). Catalysed by UDP-N-acetylglucosamine--N-acetylmuramyl-(pentapeptide) pyrophosphoryl-undecaprenol N-acetylglucosamine transferase: murG (CLM76_16855).
UDP-glucose <=> D-Glucose 1-phosphate. UDP-glucose + H2O <=> UMP + D-Glucose 1-phosphate (R00287, EC 3.6.1.9). Catalysed by nucleoside triphosphate diphosphatase: CLM76_16445.
Sucrose <=> D-Glucose + D-Fructose. Sucrose + H2O <=> D-Fructose + D-Glucose (R00801, EC 3.2.1.20). Catalysed by alpha-glucosidase: CLM76_13380, CLM76_13410.
D-Glucuronolactone <=> D-Glucarate. D-Glucuronolactone + NAD+ + 2 H2O <=> D-Glucarate + NADH + H+ (R02957, EC 1.2.1.3). Catalysed by aldehyde dehydrogenase (NAD+): CLM76_07590.
Toluate <=> cis-1,2-Dihydroxy-4-methylcyclohexa-3,5-diene-1-carboxylate. Toluate + Oxygen + NADPH + H+ <=> cis-1,2-Dihydroxy-4-methylcyclohexa-3,5-diene-1-carboxylate + NADP+ (R05291, EC 1.14.12.-). Catalysed by benzoate/toluate 1,2-dioxygenase subunit alpha: CLM76_07025, CLM76_07055; benzoate/toluate 1,2-dioxygenase subunit beta: benB; benzoate/toluate 1,2-dioxygenase reductase component: CLM76_07035.
cis-1,2-Dihydroxy-4-methylcyclohexa-3,5-diene-1-carboxylate <=> 4-Methylcatechol. cis-1,2-Dihydroxy-4-methylcyclohexa-3,5-diene-1-carboxylate + NADP+ <=> 4-Methylcatechol + CO2 + NADPH + H+ (R05293, EC 1.3.1.67). Catalysed by dihydroxycyclohexadiene carboxylate dehydrogenase: benD.
Indole-3-acetaldehyde <=> Indole-3-acetate. Indole-3-acetaldehyde + NAD+ + H2O <=> Indole-3-acetate + NADH + H+ (R02678, EC 1.2.1.3). Catalysed by aldehyde dehydrogenase (NAD+): CLM76_07590.
(Indol-3-yl)acetamide <=> Indole-3-acetate. (Indol-3-yl)acetamide + H2O <=> Indole-3-acetate + Ammonia (R03096, EC 3.5.1.4). Catalysed by amidase: CLM76_06870, CLM76_12060, CLM76_17490.
3-Hydroxyanthranilate <=> Cinnavalininate. 2 3-Hydroxyanthranilate + 4 Oxygen <=> Cinnavalininate + 2 Superoxide + 2 Hydrogen peroxide + 2 H+ (R02670, EC 1.11.1.21, 1.11.1.6). Catalysed by catalase: CLM76_11515; catalase-peroxidase: katG.
Nicotinate D-ribonucleotide <=> Nicotinate. Nicotinate D-ribonucleotide + Diphosphate + ADP + Orthophosphate <=> Nicotinate + 5-Phospho-alpha-D-ribose 1-diphosphate + ATP + H2O + H+ (R01724, EC 6.3.4.21). Catalysed by nicotinate phosphoribosyltransferase: pncB (CLM76_00415).
Nicotinate D-ribonucleotide <=> Deamino-NAD+. Deamino-NAD+ + H2O <=> AMP + Nicotinate D-ribonucleotide (R03004, EC 3.6.1.22, 3.6.1.9). Catalysed by NAD+ diphosphatase: CLM76_15035; nucleoside triphosphate diphosphatase: CLM76_16445.
Nicotinate D-ribonucleotide <=> Nicotinate D-ribonucleoside. Nicotinate D-ribonucleotide + H2O <=> Nicotinate D-ribonucleoside + Orthophosphate (R03346, EC 3.1.3.5). Catalysed by 5'-nucleotidase: CLM76_14095; 5'/3'-nucleotidase: CLM76_01555.
Nicotinate D-ribonucleoside <=> Nicotinate. Nicotinate D-ribonucleoside + Orthophosphate <=> Nicotinate + alpha-D-Ribose 1-phosphate + H+ (R02295, EC 2.4.2.1). Catalysed by purine-nucleoside phosphorylase: deoD.
NAD+ <=> NADP+. ATP + NAD+ <=> ADP + NADP+ (R00104, EC 2.7.1.23). Catalysed by NAD+ kinase: CLM76_13245.
NAD+ <=> NADP+. NADPH + NAD+ <=> NADP+ + NADH (R00112, EC 1.6.1.1). Catalysed by NAD(P) transhydrogenase: CLM76_14025.
NAD+ <=> Nicotinamide. NAD+ + Histone N6-acetyl-L-lysine + H2O <=> Nicotinamide + Histone-L-lysine + O-Acetyl-ADP-ribose + H+ (R10633, EC 2.3.1.286). Catalysed by NAD-dependent protein deacetylase/lipoamidase: CLM76_08955.
NAD+ <=> Nicotinamide. NAD+ + Protein N6-acetyl-L-lysine + H2O <=> Nicotinamide + Protein lysine + O-Acetyl-ADP-ribose + H+ (R10634, EC 2.3.1.286). Catalysed by NAD-dependent protein deacetylase/lipoamidase: CLM76_08955.
NAD+ <=> NADP+. NADPH + NAD+ + H+ <=> NADP+ + NADH + H+ (R13176, EC 7.1.1.1). Catalysed by proton-translocating NAD(P)+ transhydrogenase subunit alpha: CLM76_07285; proton-translocating NAD(P)+ transhydrogenase subunit beta: pntB (CLM76_07290).
dGDP <=> dGTP. dGTP + Pyruvate <=> dGDP + Phosphoenolpyruvate (R01858, EC 2.7.1.40). Catalysed by pyruvate kinase: pyk.
dGDP <=> dGMP. ATP + dGMP <=> ADP + dGDP (R02090, EC 2.7.4.8). Catalysed by guanylate kinase: CLM76_05960.
dCDP <=> dCMP. ATP + dCMP <=> ADP + dCDP (R01665, EC 2.7.4.25). Catalysed by CMP/dCMP kinase: CLM76_15710.
Links Enzyme N6-(lipoyl)lysine + 4-Methyl-2-oxopentanoate and [Dihydrolipoyllysine-residue (2-methylpropanoyl)transferase] S-(3-methylbutanoyl)dihydrolipoyllysine. 4-Methyl-2-oxopentanoate + Enzyme N6-(lipoyl)lysine <=> [Dihydrolipoyllysine-residue (2-methylpropanoyl)transferase] S-(3-methylbutanoyl)dihydrolipoyllysine + CO2 (R01702, EC 1.2.4.4). Catalysed by 2-oxoisovalerate dehydrogenase E1 component subunit alpha: CLM76_14840; 2-oxoisovalerate dehydrogenase E1 component subunit beta: CLM76_14845.
2-(alpha-D-Mannosyl)-3-phosphoglycerate <=> 2-O-(alpha-D-Mannosyl)-D-glycerate. 2-(alpha-D-Mannosyl)-3-phosphoglycerate + H2O <=> 2-O-(alpha-D-Mannosyl)-D-glycerate + Orthophosphate (R05790, EC 3.1.3.70). Catalysed by mannosyl-3-phosphoglycerate phosphatase: CLM76_18120.
L-Alanine <=> Pyruvate. L-Alanine + NAD+ + H2O <=> Pyruvate + Ammonia + NADH + H+ (R00396, EC 1.4.1.1). Catalysed by alanine dehydrogenase: ald (CLM76_08445).
L-Alanine <=> D-Alanine (R00401, EC 5.1.1.1). Catalysed by alanine racemase: alr (CLM76_01530).
(1R,6S)-1,6-Dihydroxycyclohexa-2,4-diene-1-carboxylate <=> Benzoate. Benzoate + NADPH + H+ + Oxygen <=> (1R,6S)-1,6-Dihydroxycyclohexa-2,4-diene-1-carboxylate + NADP+ (R05622, EC 1.14.12.10). Catalysed by benzoate/toluate 1,2-dioxygenase subunit alpha: CLM76_07025, CLM76_07055; benzoate/toluate 1,2-dioxygenase subunit beta: benB; benzoate/toluate 1,2-dioxygenase reductase component: CLM76_07035.
Formate <=> CO2. Formate + NAD+ <=> H+ + CO2 + NADH (R00519, EC 1.17.1.9). Catalysed by formate dehydrogenase major subunit: CLM76_08030; formate dehydrogenase beta subunit: CLM76_12200.
4-Guanidinobutanamide <=> 4-Guanidinobutanoate. 4-Guanidinobutanamide + H2O <=> 4-Guanidinobutanoate + Ammonia (R03180, EC 3.5.1.4). Catalysed by amidase: CLM76_06870, CLM76_12060, CLM76_17490.
4-Guanidinobutanoate <=> 4-Aminobutanoate. 4-Guanidinobutanoate + H2O <=> 4-Aminobutanoate + Urea (R01990, EC 3.5.3.7). Catalysed by guanidinobutyrase: speB (CLM76_08255).
L-Arginine <=> D-Arginine (R00567, EC 5.1.1.10). Catalysed by amino-acid racemase: CLM76_09705.
Indole <=> L-Tryptophan. L-Serine + Indole <=> L-Tryptophan + H2O (R00674, EC 4.2.1.20). Catalysed by tryptophan synthase alpha chain: CLM76_00535, CLM76_14210; tryptophan synthase beta chain: trpB.
Pyridoxal phosphate <=> Pyridoxamine phosphate. Pyridoxamine phosphate + H2O + Oxygen <=> Pyridoxal phosphate + Ammonia + Hydrogen peroxide (R00277, EC 1.4.3.5). Catalysed by pyridoxamine 5'-phosphate oxidase: pdxH.
D-Glucono-1,5-lactone <=> D-Glucose. D-Glucose + Ubiquinone <=> D-Glucono-1,5-lactone + Ubiquinol (R06620, EC 1.1.5.2). Catalysed by quinoprotein glucose dehydrogenase: CLM76_00605.
D-Gluconic acid <=> 6-Phospho-D-gluconate. ATP + D-Gluconic acid <=> ADP + 6-Phospho-D-gluconate (R01737, EC 2.7.1.12). Catalysed by gluconokinase: CLM76_11330.
Thiamine <=> 5-(2-Hydroxyethyl)-4-methylthiazole + 4-Amino-5-hydroxymethyl-2-methylpyrimidine. Thiamine + H2O <=> 4-Amino-5-hydroxymethyl-2-methylpyrimidine + 5-(2-Hydroxyethyl)-4-methylthiazole + H+ (R02133, EC 3.5.99.2). Catalysed by thiaminase (transcriptional activator TenA): tenA (CLM76_10855).
4-Amino-5-aminomethyl-2-methylpyrimidine <=> 4-Amino-5-hydroxymethyl-2-methylpyrimidine. 4-Amino-5-aminomethyl-2-methylpyrimidine + H2O <=> 4-Amino-5-hydroxymethyl-2-methylpyrimidine + Ammonia (R09993, EC 3.5.99.2). Catalysed by thiaminase (transcriptional activator TenA): tenA.
Thymine <=> Thymidine. Thymidine + Orthophosphate <=> Thymine + 2-Deoxy-D-ribose 1-phosphate (R01570, EC 2.4.2.4). Catalysed by thymidine phosphorylase: deoA (CLM76_10750).
dTTP <=> dTMP. dTTP + H2O <=> dTMP + Diphosphate (R11323, EC 3.6.1.9). Catalysed by nucleoside triphosphate diphosphatase: CLM76_16445.
dTMP <=> Thymine. dTMP + H2O <=> Thymine + 2-Deoxy-D-ribose 1-phosphate (R12956, EC 3.2.2.10). Catalysed by pyrimidine/purine-5'-nucleotide nucleosidase: CLM76_15615.
Thymidine <=> dTMP. dTMP + H2O <=> Thymidine + Orthophosphate (R01569, EC 3.1.3.5). Catalysed by 5'-nucleotidase: CLM76_14095; 5'/3'-nucleotidase: CLM76_01555.
7,8-Diaminononanoate <=> 8-Amino-7-(carboxyamino)nonanoate. 7,8-Diaminononanoate + CO2 <=> 8-Amino-7-(carboxyamino)nonanoate (R12933, EC 6.3.3.3). Catalysed by dethiobiotin synthetase: bioD.
Pimeloyl-CoA <=> 6-Carboxyhex-2-enoyl-CoA. Pimeloyl-CoA + NAD+ <=> 6-Carboxyhex-2-enoyl-CoA + NADH + H+ (R05311, EC 1.3.1.62). Catalysed by pimeloyl-CoA dehydrogenase large subunit: CLM76_14940; pimeloyl-CoA dehydrogenase small subunit: CLM76_14935.
3-Hydroxypimeloyl-CoA <=> 3-Oxopimeloyl-CoA. 3-Hydroxypimeloyl-CoA + NAD+ <=> 3-Oxopimeloyl-CoA + NADH + H+ (R05305, EC 1.1.1.35). Catalysed by 3-hydroxyacyl-CoA dehydrogenase / enoyl-CoA hydratase / 3-hydroxybutyryl-CoA epimerase / enoyl-CoA isomerase: CLM76_13115; 3-hydroxyacyl-CoA dehydrogenase: CLM76_14945.
3-Oxopimeloyl-CoA <=> Glutaryl-CoA. 3-Oxopimeloyl-CoA + CoA <=> Glutaryl-CoA + Acetyl-CoA (R05586, EC 2.3.1.16). Catalysed by acetyl-CoA acyltransferase: CLM76_13120.
Biotin <=> Biotinyl-5'-AMP. ATP + Biotin <=> Diphosphate + Biotinyl-5'-AMP (R01074, EC 6.3.4.15). Catalysed by BirA family transcriptional regulator, biotin operon repressor / biotin---[acetyl-CoA-carboxylase] ligase: CLM76_04535.
Biotinyl-5'-AMP <=> Holo-[carboxylase]. Biotinyl-5'-AMP + Apo-[carboxylase] <=> AMP + Holo-[carboxylase] (R05145, EC 6.3.4.15). Catalysed by BirA family transcriptional regulator, biotin operon repressor / biotin---[acetyl-CoA-carboxylase] ligase: CLM76_04535.
Naphthalene-1,2-diol <=> 1-Hydroxy-2-naphthoate. 1-Hydroxy-2-naphthoate + NADH + H+ + Oxygen <=> Naphthalene-1,2-diol + CO2 + NAD+ + H2O (R05632, EC 1.14.13.1). Catalysed by salicylate hydroxylase: salA (CLM76_07000).
Salicylate <=> Catechol. Salicylate + Oxygen + NADH + H+ <=> Catechol + CO2 + NAD+ + H2O (R00818, EC 1.14.13.1). Catalysed by salicylate hydroxylase: salA.
(S)-Allantoin <=> (R)(-)-Allantoin (R03925, EC 5.1.99.3). Catalysed by allantoin racemase: CLM76_02065, CLM76_12095, CLM76_16055.
(S)-Ureidoglycine <=> (S)-Ureidoglycolate. (S)-Ureidoglycine + H2O <=> (S)-Ureidoglycolate + Ammonia (R05554, EC 3.5.3.26). Catalysed by (S)-ureidoglycine aminohydrolase: CLM76_02025.
(S)-Ureidoglycolate <=> Urea. (S)-Ureidoglycolate <=> Glyoxylate + Urea (R00776, EC 4.3.2.3). Catalysed by ureidoglycolate lyase: CLM76_02020.
Urea <=> Urea-1-carboxylate. ATP + Urea + HCO3- <=> ADP + Orthophosphate + Urea-1-carboxylate (R00774, EC 6.3.4.6). Catalysed by urea/guanidine carboxylase: uca (CLM76_17320).
Urea-1-carboxylate <=> CO2. Urea-1-carboxylate + H2O <=> 2 CO2 + 2 Ammonia (R00005, EC 3.5.1.54). Catalysed by allophanate hydrolase: atzF (CLM76_17335).
Urea <=> HCO3-. Urea + 2 H2O <=> HCO3- + 2 Ammonia (R13420, EC 3.5.1.5). Catalysed by urease subunit alpha: ureC (CLM76_06760); urease subunit beta: CLM76_06755; urease subunit gamma: ureA (CLM76_06750).
HCO3- <=> CO2. HCO3- + H+ <=> CO2 + H2O (R10092, EC 4.2.1.1). Catalysed by carbonic anhydrase: CLM76_15295.
Maltose <=> D-Glucose. Maltose + H2O <=> 2 D-Glucose (R00028, EC 3.2.1.20). Catalysed by alpha-glucosidase: CLM76_13380, CLM76_13410.
S-Adenosyl-L-homocysteine <=> S-Inosyl-L-homocysteine. S-Adenosyl-L-homocysteine + H2O <=> S-Inosyl-L-homocysteine + Ammonia (R00193, EC 3.5.4.28). Catalysed by 5-methylthioadenosine/S-adenosylhomocysteine deaminase: CLM76_12090, CLM76_12130.
7,8-Dihydrobiopterin <=> Biopterin. 7,8-Dihydrobiopterin + NADP+ <=> Biopterin + NADPH + H+ (R12644, EC 1.5.1.33). Catalysed by pteridine reductase: CLM76_06620.
Tetrahydrobiopterin <=> Biopterin. Tetrahydrobiopterin + 2 NADP+ <=> Biopterin + 2 NADPH + 2 H+ (R01812, EC 1.5.1.33). Catalysed by pteridine reductase: CLM76_06620.
4a-Hydroxytetrahydrobiopterin <=> Dihydrobiopterin. 4a-Hydroxytetrahydrobiopterin <=> Dihydrobiopterin + H2O (R04734, EC 4.2.1.96). Catalysed by 4a-hydroxytetrahydrobiopterin dehydratase: CLM76_14270.
Tetrahydrobiopterin <=> 7,8-Dihydrobiopterin. Tetrahydrobiopterin + NADP+ <=> 7,8-Dihydrobiopterin + NADPH + H+ (R11765, EC 1.5.1.3, 1.5.1.33). Catalysed by dihydrofolate reductase: CLM76_17865; pteridine reductase: CLM76_06620.
O-Acetyl-L-serine <=> S-Sulfo-L-cysteine. O-Acetyl-L-serine + Thiosulfate <=> S-Sulfo-L-cysteine + Acetate (R03132, EC 2.5.1.144). Catalysed by S-sulfo-L-cysteine synthase (O-acetyl-L-serine-dependent): CLM76_16460.
Ectoine <=> 5-Hydroxyectoine. Ectoine + 2-Oxoglutarate + Oxygen <=> 5-Hydroxyectoine + Succinate + CO2 (R08050, EC 1.14.11.55). Catalysed by ectoine hydroxylase: thpD (CLM76_02840).
Reduced FMN <=> Prenylated FMNH2. Dimethylallyl phosphate + Reduced FMN <=> Prenylated FMNH2 + Orthophosphate (R11225, EC 2.5.1.129). Catalysed by flavin prenyltransferase: CLM76_13855.
S-(Hydroxymethyl)glutathione <=> S-Formylglutathione. S-(Hydroxymethyl)glutathione + NAD+ <=> S-Formylglutathione + NADH + H+ (R06983, EC 1.1.1.284). Catalysed by S-(hydroxymethyl)glutathione dehydrogenase / alcohol dehydrogenase: CLM76_01405.
S-Formylglutathione <=> Formate. S-Formylglutathione + H2O <=> Formate + Glutathione (R00527, EC 3.1.2.12). Catalysed by S-formylglutathione hydrolase: fghA (CLM76_01400).
Molybdoenzyme molybdenum cofactor <=> Guanylyl molybdenum cofactor. Molybdoenzyme molybdenum cofactor + GTP <=> Guanylyl molybdenum cofactor + Diphosphate (R11581, EC 2.7.7.77). Catalysed by molybdenum cofactor guanylyltransferase: mobA (CLM76_07995).
5-Oxoproline <=> L-Glutamate. ATP + 5-Oxoproline + 2 H2O <=> ADP + Orthophosphate + L-Glutamate (R00251, EC 3.5.2.9). Catalysed by 5-oxoprolinase (ATP-hydrolysing) subunit A: CLM76_07350; 5-oxoprolinase (ATP-hydrolysing) subunit B: CLM76_07345; 5-oxoprolinase (ATP-hydrolysing) subunit C: CLM76_07340.
Propanoate <=> Propanoyl-CoA. ATP + Propanoate + CoA <=> ADP + Orthophosphate + Propanoyl-CoA (R00920, EC 6.2.1.13). Catalysed by acetate---CoA ligase (ADP-forming): CLM76_16155.
Propanoate <=> Propanoyl-CoA. ATP + Propanoate + CoA <=> AMP + Diphosphate + Propanoyl-CoA (R00925, EC 6.2.1.1, 6.2.1.17). Catalysed by acetyl-CoA synthetase: acs, CLM76_12985; propionyl-CoA synthetase: prpE (CLM76_15055).
Propanoate <=> Propanoyl phosphate. ATP + Propanoate <=> ADP + Propanoyl phosphate (R01353, EC 2.7.2.1). Catalysed by acetate kinase: CLM76_10805.
D-Tagatose 6-phosphate <=> D-Tagatose 1,6-bisphosphate. D-Tagatose 6-phosphate + ATP <=> D-Tagatose 1,6-bisphosphate + ADP (R03236, EC 2.7.1.11). Catalysed by ATP-dependent phosphofructokinase / diphosphate-dependent phosphofructokinase: CLM76_15865.
myo-Inositol 4-phosphate <=> myo-Inositol. myo-Inositol 4-phosphate + H2O <=> myo-Inositol + Orthophosphate (R01186, EC 3.1.3.25). Catalysed by myo-inositol-1(or 4)-monophosphatase: CLM76_09150, CLM76_15645.
N-Carbamoylputrescine <=> Putrescine. N-Carbamoylputrescine + H2O <=> Putrescine + CO2 + Ammonia (R01152, EC 3.5.1.53). Catalysed by N-carbamoylputrescine amidase: CLM76_16795.
4-Aminobutyraldehyde <=> 4-Aminobutanoate. 4-Aminobutyraldehyde + NADP+ + H2O <=> 4-Aminobutanoate + NADPH + H+ (R01986, EC 1.2.1.3). Catalysed by aldehyde dehydrogenase (NAD+): CLM76_07590.
4-Aminobutyraldehyde <=> 4-Aminobutanoate. 4-Aminobutyraldehyde + NAD+ + H2O <=> 4-Aminobutanoate + NADH + H+ (R02549, EC 1.2.1.3). Catalysed by aldehyde dehydrogenase (NAD+): CLM76_07590.
Putrescine <=> N-Acetylputrescine. Acetyl-CoA + Putrescine <=> CoA + N-Acetylputrescine (R01154, EC 2.3.1.57). Catalysed by diamine N-acetyltransferase: CLM76_10390.
3,4-Dihydroxymandelaldehyde <=> 3,4-Dihydroxyphenylethyleneglycol. 3,4-Dihydroxyphenylethyleneglycol + NAD+ <=> 3,4-Dihydroxymandelaldehyde + NADH + H+ (R04880, EC 1.1.1.1). Catalysed by alcohol dehydrogenase: CLM76_05915; S-(hydroxymethyl)glutathione dehydrogenase / alcohol dehydrogenase: CLM76_01405; alcohol dehydrogenase, propanol-preferring: CLM76_05915, CLM76_01925.
Creatinine <=> Creatine. Creatinine + H2O <=> Creatine (R01884, EC 3.5.2.10). Catalysed by creatinine amidohydrolase: CLM76_11105.
Creatinine <=> N-Methylhydantoin. Creatinine + H2O <=> N-Methylhydantoin + Ammonia (R02922, EC 3.5.4.21). Catalysed by cytosine/creatinine deaminase: CLM76_07895.
L-Glutamate 5-semialdehyde <=> L-Glutamate. L-Glutamate 5-semialdehyde + NAD+ + H2O <=> L-Glutamate + NADH + H+ (R00245, EC 1.2.1.88). Catalysed by RHH-type transcriptional regulator, proline utilization regulon repressor / proline dehydrogenase / delta 1-pyrroline-5-carboxylate dehydrogenase: CLM76_13215.
3'-Phosphoadenylyl sulfate <=> Adenylyl sulfate. 3'-Phosphoadenylyl sulfate + H2O <=> Adenylyl sulfate + Orthophosphate (R00508, EC 3.1.3.7). Catalysed by 3'(2'), 5'-bisphosphate nucleotidase: cysQ (CLM76_17605).
Galactitol <=> D-Tagatose. Galactitol + NAD+ <=> D-Tagatose + NADH + H+ (R02928, EC 1.1.1.16). Catalysed by galactitol 2-dehydrogenase / sorbitol dehydrogenase: CLM76_11435.
sn-Glycerol 3-phosphate <=> Glycerone phosphate. sn-Glycerol 3-phosphate + NAD+ <=> Glycerone phosphate + NADH + H+ (R00842, EC 1.1.1.94). Catalysed by glycerol-3-phosphate dehydrogenase (NAD(P)+): CLM76_17145.
sn-Glycerol 3-phosphate <=> Glycerone phosphate. sn-Glycerol 3-phosphate + NADP+ <=> Glycerone phosphate + NADPH + H+ (R00844, EC 1.1.1.94). Catalysed by glycerol-3-phosphate dehydrogenase (NAD(P)+): CLM76_17145.
sn-Glycerol 3-phosphate <=> Glycerol. ATP + Glycerol <=> ADP + sn-Glycerol 3-phosphate (R00847, EC 2.7.1.30). Catalysed by glycerol kinase: glpK (CLM76_16135).
sn-Glycerol 3-phosphate <=> Glycerone phosphate. sn-Glycerol 3-phosphate + FAD <=> Glycerone phosphate + FADH2 (R00848, EC 1.1.5.3). Catalysed by glycerol-3-phosphate dehydrogenase: CLM76_16125.
sn-Glycerol 3-phosphate <=> 1-Acyl-sn-glycerol 3-phosphate. Acyl phosphate + sn-Glycerol 3-phosphate <=> 1-Acyl-sn-glycerol 3-phosphate + Orthophosphate (R12241, EC 2.3.1.275). Catalysed by acyl phosphate:glycerol-3-phosphate acyltransferase: CLM76_01450.
1-Organyl-2-lyso-sn-glycero-3-phosphocholine <=> 1-Radyl-2-acyl-sn-glycero-3-phosphocholine. 1-Radyl-2-acyl-sn-glycero-3-phosphocholine + H2O <=> 1-Organyl-2-lyso-sn-glycero-3-phosphocholine + Carboxylate (R07387, EC 3.1.1.4). Catalysed by phospholipase A1/A2: CLM76_12485.
1,2-Diacyl-sn-glycerol <=> Phosphatidate. ATP + 1,2-Diacyl-sn-glycerol <=> ADP + Phosphatidate (R02240, EC 2.7.1.107). Catalysed by diacylglycerol kinase (ATP): CLM76_02650.
1,2-Diacyl-sn-glycerol <=> 1,2-Diacyl-3-alpha-D-glucosyl-sn-glycerol. UDP-glucose + 1,2-Diacyl-sn-glycerol <=> UDP + 1,2-Diacyl-3-alpha-D-glucosyl-sn-glycerol (R10850, EC 2.4.1.337). Catalysed by 1,2-diacylglycerol 3-alpha-glucosyltransferase: CLM76_00925.
3-(Methylthio)propanoate <=> 1,2-Dihydroxy-5-(methylthio)pent-1-en-3-one. 1,2-Dihydroxy-5-(methylthio)pent-1-en-3-one + Oxygen <=> 3-(Methylthio)propanoate + Formate + CO (R07363, EC 1.13.11.53). Catalysed by 1,2-dihydroxy-3-keto-5-methylthiopentene dioxygenase: CLM76_08195.
1-Aminocyclopropane-1-carboxylate <=> 2-Oxobutanoate. 1-Aminocyclopropane-1-carboxylate + H2O <=> 2-Oxobutanoate + Ammonia (R00997, EC 3.5.99.7). Catalysed by 1-aminocyclopropane-1-carboxylate deaminase: CLM76_07410.
Ethanolamine <=> Acetaldehyde. Ethanolamine <=> Acetaldehyde + Ammonia (R00749, EC 4.3.1.7). Catalysed by ethanolamine ammonia-lyase large subunit: CLM76_08930; ethanolamine ammonia-lyase small subunit: CLM76_08935.
CDP-diacylglycerol <=> Phosphatidylglycerophosphate. CDP-diacylglycerol + sn-Glycerol 3-phosphate <=> CMP + Phosphatidylglycerophosphate (R01801, EC 2.7.8.5). Catalysed by CDP-diacylglycerol---glycerol-3-phosphate 3-phosphatidyltransferase: pgsA (CLM76_12760).
Phosphatidylglycerophosphate <=> Phosphatidylglycerol. Phosphatidylglycerophosphate + H2O <=> Phosphatidylglycerol + Orthophosphate (R02029, EC 3.1.3.27). Catalysed by phosphatidylglycerophosphatase A: CLM76_01135, CLM76_18025.
D-Glucose 6-phosphate <=> D-Glucose. ATP + D-Glucose <=> ADP + D-Glucose 6-phosphate (R00299, EC 2.7.1.2). Catalysed by glucokinase: glk.
D-Glucose 6-phosphate <=> D-Fructose 6-phosphate (R00771, EC 5.3.1.9). Catalysed by glucose-6-phosphate isomerase: CLM76_13330, CLM76_17385, CLM76_17615.
Glutathione <=> Cys-Gly. Glutathione + H2O <=> Cys-Gly + L-Glutamate (R00494, EC 3.4.19.13). Catalysed by gamma-glutamyltranspeptidase / glutathione hydrolase: CLM76_10490, ggt (CLM76_14465).
Cys-Gly <=> Glycine + L-Cysteine. Cys-Gly + H2O <=> L-Cysteine + Glycine (R00899, EC 3.4.11.1, 3.4.11.2). Catalysed by leucyl aminopeptidase: CLM76_08765; aminopeptidase N: CLM76_17185.
Glutathione <=> (5-L-Glutamyl)-L-amino acid. Glutathione + L-Amino acid <=> Cys-Gly + (5-L-Glutamyl)-L-amino acid (R01262, EC 2.3.2.2). Catalysed by gamma-glutamyltranspeptidase / glutathione hydrolase: CLM76_10490, ggt.
Glutathione <=> R-S-Glutathione. RX + Glutathione <=> Halide + R-S-Glutathione (R03522, EC 2.5.1.18). Catalysed by glutathione S-transferase: CLM76_00465, CLM76_03830, CLM76_06560, CLM76_11185, CLM76_16325.
R-S-Glutathione <=> R-S-Cysteinylglycine. R-S-Glutathione + H2O <=> R-S-Cysteinylglycine + L-Glutamate (R03916, EC 2.3.2.2). Catalysed by gamma-glutamyltranspeptidase / glutathione hydrolase: CLM76_10490, ggt.
R-S-Cysteinylglycine <=> S-Substituted L-cysteine. R-S-Cysteinylglycine + H2O <=> S-Substituted L-cysteine + Glycine (R04951, EC 3.4.11.1, 3.4.11.2). Catalysed by leucyl aminopeptidase: CLM76_08765; aminopeptidase N: CLM76_17185.
Glutathione disulfide <=> Glutathione. 2 Glutathione + NADP+ <=> Glutathione disulfide + NADPH + H+ (R00115, EC 1.8.1.7). Catalysed by glutathione reductase (NADPH): CLM76_15290.
Glutathione <=> 5-Oxoproline + Cys-Gly. Glutathione <=> Cys-Gly + 5-Oxoproline (R11861, EC 4.3.2.7). Catalysed by glutathione-specific gamma-glutamylcyclotransferase: CLM76_07650.
Glutathione disulfide <=> Glutathione. Hydrogen peroxide + 2 Glutathione <=> Glutathione disulfide + 2 H2O (R00274, EC 1.11.1.9). Catalysed by glutathione peroxidase: CLM76_00985.
(R)-2,3-Dihydroxypropane-1-sulfonate <=> (2R)-3-Sulfolactate. (R)-2,3-Dihydroxypropane-1-sulfonate + 2 NAD+ + H2O <=> (2R)-3-Sulfolactate + 2 NADH + 2 H+ (R09545, EC 1.1.1.308). Catalysed by sulfopropanediol 3-dehydrogenase: hisD (CLM76_02795).
Nitroalkane <=> Nitrite. Ethylnitronate + Oxygen + Reduced FMN <=> Acetaldehyde + Nitrite + FMN + H2O (R00025, EC 1.13.12.16). Catalysed by nitronate monooxygenase: CLM76_14925.
Pyridoxal <=> Pyridoxal phosphate. Pyridoxal phosphate + H2O <=> Pyridoxal + Orthophosphate (R00173, EC 3.1.3.74). Catalysed by sugar-phosphatase / pyridoxal phosphatase: CLM76_11655.
(R)-Malate <=> Pyruvate. (R)-Malate + NAD+ <=> Pyruvate + CO2 + NADH + H+ (R00215, EC 1.1.1.83). Catalysed by tartrate dehydrogenase/decarboxylase / D-malate dehydrogenase: CLM76_00315.
4-Hydroxy-2-oxoglutarate <=> Glyoxylate. 4-Hydroxy-2-oxoglutarate <=> Pyruvate + Glyoxylate (R00470, EC 4.1.3.42). Catalysed by 2-dehydro-3-deoxyphosphogluconate aldolase / (4S)-4-hydroxy-2-oxoglutarate aldolase: CLM76_13480.
L-Asparagine <=> L-Aspartate. L-Asparagine + H2O <=> L-Aspartate + Ammonia (R00485, EC 3.5.1.1). Catalysed by L-asparaginase: ansA (CLM76_01805), CLM76_07515, CLM76_14530.
ITP <=> IMP. ITP + H2O <=> IMP + Diphosphate (R00720, EC 3.6.1.66). Catalysed by XTP/dITP diphosphohydrolase: rdgB; nucleoside triphosphate diphosphatase: CLM76_16445.
ITP <=> IDP. ATP + IDP <=> ADP + ITP (R00722, EC 2.7.4.6). Catalysed by nucleoside-diphosphate kinase: CLM76_09120.
Ethanol <=> Acetaldehyde. Ethanol + NADP+ <=> Acetaldehyde + NADPH + H+ (R00746, EC 1.1.1.2). Catalysed by alcohol dehydrogenase (NADP+): CLM76_00620.
